One subsystem of Aliivibrio_sp_A21_bc65_testmultiplegenomes (TheMEMOLab/SalmonMicrobialGenomeAtlas_SMGA), a genome-scale metabolic model of an organism or community that the file does not name: 116 reactions and 174 genes.

- Acetaldehyde [extracellular space] <=> Acetaldehyde [cytosol]. Acetaldehyde Reversible Transport, no gene assigned.
- N-acetyl-D-glucosamine [extracellular space] + Phosphoenolpyruvate [cytosol] => N-acetyl-D-glucosamine 6-phosphate(2-) [cytosol] + Pyruvate [cytosol]. N-Acetyl-D-glucosamine transport via PEP:Pyr PTS, encoded by Aliivibrio_sp._A21_bc65__testmultiplegenomes.RAST.CDS.35.
- Acetate [extracellular space] + H+ [extracellular space] <=> Acetate [cytosol] + H+ [cytosol]. Acetate Reversible Transport via Proton Symport, encoded by Aliivibrio_sp._A21_bc65__testmultiplegenomes.RAST.CDS.989.
- Adenosylcobalamin [extracellular space] + ATP [cytosol] + H2O [cytosol] => Adenosylcobalamin [cytosol] + ADP [cytosol] + H+ [cytosol] + phosphate [cytosol]. Adenosylcobalamin transport via ABC system, encoded by Aliivibrio_sp._A21_bc65__testmultiplegenomes.RAST.CDS.3971.
- D-Alanyl-D-alanine [extracellular space] + ATP [cytosol] + H2O [cytosol] => ADP [cytosol] + D-Alanyl-D-alanine [cytosol] + H+ [cytosol] + phosphate [cytosol]. D-alanyl-D-alanine (DalaDala) transport via ABC system, encoded by Aliivibrio_sp._A21_bc65__testmultiplegenomes.RAST.CDS.2309 or Aliivibrio_sp._A21_bc65__testmultiplegenomes.RAST.CDS.2307 or (Aliivibrio_sp._A21_bc65__testmultiplegenomes.RAST.CDS.2306 or Aliivibrio_sp._A21_bc65__testmultiplegenomes.RAST.CDS.2305).
- L-alanine [extracellular space] + H+ [extracellular space] => L-alanine [cytosol] + H+ [cytosol]. L-alanine transport in via proton symport, encoded by Aliivibrio_sp._A21_bc65__testmultiplegenomes.RAST.CDS.2704 or Aliivibrio_sp._A21_bc65__testmultiplegenomes.RAST.CDS.2754.
- L-alanine [extracellular space] + Sodium [extracellular space] <=> L-alanine [cytosol] + Sodium [cytosol]. Alanine-Sodium symporter, encoded by Aliivibrio_sp._A21_bc65__testmultiplegenomes.RAST.CDS.2754 or Aliivibrio_sp._A21_bc65__testmultiplegenomes.RAST.CDS.2704.
- Arbutin [extracellular space] + Phosphoenolpyruvate [cytosol] => Arbutin 6-phosphate [cytosol] + Pyruvate [cytosol]. arbutin transport via PEP:Pyr PTS, encoded by Aliivibrio_sp._A21_bc65__testmultiplegenomes.RAST.CDS.35.
- L-arginine [extracellular space] + ATP [cytosol] + H2O [cytosol] => ADP [cytosol] + L-arginine [cytosol] + H+ [cytosol] + phosphate [cytosol]. L-arginine transport via ABC system (EC 3.6.3.21), encoded by Aliivibrio_sp._A21_bc65__testmultiplegenomes.RAST.CDS.463 or Aliivibrio_sp._A21_bc65__testmultiplegenomes.RAST.CDS.465.
- L-arginine [extracellular space] + Ornithine [cytosol] <=> L-arginine [cytosol] + Ornithine [extracellular space]. Y+Lat2 Utilized Transport, encoded by Aliivibrio_sp._A21_bc65__testmultiplegenomes.RAST.CDS.720 or Aliivibrio_sp._A21_bc65__testmultiplegenomes.RAST.CDS.31.
- ATP [cytosol] + H2O [cytosol] + Ornithine [extracellular space] => ADP [cytosol] + H+ [cytosol] + Ornithine [cytosol] + phosphate [cytosol]. ornithine transport via ABC system (EC 3.6.3.21), encoded by Aliivibrio_sp._A21_bc65__testmultiplegenomes.RAST.CDS.464 or Aliivibrio_sp._A21_bc65__testmultiplegenomes.RAST.CDS.463 or Aliivibrio_sp._A21_bc65__testmultiplegenomes.RAST.CDS.465 or Aliivibrio_sp._A21_bc65__testmultiplegenomes.RAST.CDS.466.
- L-aspartate [extracellular space] + 3 H+ [extracellular space] => L-aspartate [cytosol] + 3 H+ [cytosol]. L-asparate transport via proton symport (3 H), encoded by Aliivibrio_sp._A21_bc65__testmultiplegenomes.RAST.CDS.2748 or Aliivibrio_sp._A21_bc65__testmultiplegenomes.RAST.CDS.2453.
- Biotin [extracellular space] + H+ [extracellular space] <=> Biotin [cytosol] + H+ [cytosol]. Biotin Reversible Transport via Proton Symport, no gene assigned.
- calcium(2+) [extracellular space] + H+ [cytosol] => calcium(2+) [cytosol] + H+ [extracellular space]. Calcium transport via proton antiport, irreversible, encoded by Aliivibrio_sp._A21_bc65__testmultiplegenomes.RAST.CDS.1799 or Aliivibrio_sp._A21_bc65__testmultiplegenomes.RAST.CDS.3361.
- ATP [cytosol] + Cob(I)alamin [extracellular space] + H2O [cytosol] => ADP [cytosol] + Cob(I)alamin [cytosol] + H+ [cytosol] + phosphate [cytosol]. Cob(1)alamin transport via ABC system (EC 3.6.3.33), encoded by Aliivibrio_sp._A21_bc65__testmultiplegenomes.RAST.CDS.2383 or Aliivibrio_sp._A21_bc65__testmultiplegenomes.RAST.CDS.3971.
- ATP [cytosol] + Cadmium [cytosol] + H2O [cytosol] => ADP [cytosol] + Cadmium [extracellular space] + H+ [cytosol] + phosphate [cytosol]. cadmium transport out via ABC system (EC 3.6.3.3, 3.6.3.46), encoded by Aliivibrio_sp._A21_bc65__testmultiplegenomes.RAST.CDS.533 or Aliivibrio_sp._A21_bc65__testmultiplegenomes.RAST.CDS.1373.
- cellobiose [extracellular space] + Phosphoenolpyruvate [cytosol] => 6-Phospho-beta-D-glucosyl-(1,4)-D-glucose [cytosol] + Pyruvate [cytosol]. cellobiose transport via PEPPyr PTS, encoded by Aliivibrio_sp._A21_bc65__testmultiplegenomes.RAST.CDS.1566 or Aliivibrio_sp._A21_bc65__testmultiplegenomes.RAST.CDS.1567 or Aliivibrio_sp._A21_bc65__testmultiplegenomes.RAST.CDS.1563.
- ATP [cytosol] + L-cysteinylglycine [extracellular space] + H2O [cytosol] => ADP [cytosol] + L-cysteinylglycine [cytosol] + H+ [cytosol] + phosphate [cytosol]. L-cysteinylglycine transport via ABC system, encoded by Aliivibrio_sp._A21_bc65__testmultiplegenomes.RAST.CDS.2309 or Aliivibrio_sp._A21_bc65__testmultiplegenomes.RAST.CDS.2307 or (Aliivibrio_sp._A21_bc65__testmultiplegenomes.RAST.CDS.2306 or Aliivibrio_sp._A21_bc65__testmultiplegenomes.RAST.CDS.2305).
- Choline [extracellular space] + H+ [extracellular space] <=> Choline [cytosol] + H+ [cytosol]. choline transport via proton symport, reversible, encoded by (Aliivibrio_sp._A21_bc65__testmultiplegenomes.RAST.CDS.1018 or Aliivibrio_sp._A21_bc65__testmultiplegenomes.RAST.CDS.2310 or Aliivibrio_sp._A21_bc65__testmultiplegenomes.RAST.CDS.2936) or (Aliivibrio_sp._A21_bc65__testmultiplegenomes.RAST.CDS.679 or Aliivibrio_sp._A21_bc65__testmultiplegenomes.RAST.CDS.1023 or Aliivibrio_sp._A21_bc65__testmultiplegenomes.RAST.CDS.1471).
- ATP [cytosol] + N,N-diacetylchitobiose [extracellular space] + H2O [cytosol] => ADP [cytosol] + N,N-diacetylchitobiose [cytosol] + H+ [cytosol] + phosphate [cytosol]. Chitobiose transport via ABC system, encoded by Aliivibrio_sp._A21_bc65__testmultiplegenomes.RAST.CDS.2664 or Aliivibrio_sp._A21_bc65__testmultiplegenomes.RAST.CDS.2668 or Aliivibrio_sp._A21_bc65__testmultiplegenomes.RAST.CDS.2667 or Aliivibrio_sp._A21_bc65__testmultiplegenomes.RAST.CDS.2665 or Aliivibrio_sp._A21_bc65__testmultiplegenomes.RAST.CDS.2666.
- 2 Chloride [extracellular space] + H+ [cytosol] <=> 2 Chloride [cytosol] + H+ [extracellular space]. Chloride/proton antiport, encoded by Aliivibrio_sp._A21_bc65__testmultiplegenomes.RAST.CDS.187.
- CO2 [extracellular space] <=> CO2 [cytosol]. CO2 Transporter via Diffusion, no gene assigned.
- Co2+ [cytosol] <=> Co2+ [extracellular space]. cobalt transport in/out via permease (no H+), encoded by Aliivibrio_sp._A21_bc65__testmultiplegenomes.RAST.CDS.3376.
- cytosine [extracellular space] + H+ [extracellular space] => cytosine [cytosol] + H+ [cytosol]. cytosine transport in via proton symport, encoded by Aliivibrio_sp._A21_bc65__testmultiplegenomes.RAST.CDS.1639.
- D-alanine [extracellular space] + H+ [extracellular space] <=> D-alanine [cytosol] + H+ [cytosol]. D-Alanine Transport via Proton Symport, encoded by Aliivibrio_sp._A21_bc65__testmultiplegenomes.RAST.CDS.2754 or Aliivibrio_sp._A21_bc65__testmultiplegenomes.RAST.CDS.2704.
- Deoxycytidine [extracellular space] + H+ [extracellular space] <=> Deoxycytidine [cytosol] + H+ [cytosol]. deoxycytidine transport in via proton symport reversible, encoded by Aliivibrio_sp._A21_bc65__testmultiplegenomes.RAST.CDS.1653 or Aliivibrio_sp._A21_bc65__testmultiplegenomes.RAST.CDS.2747 or Aliivibrio_sp._A21_bc65__testmultiplegenomes.RAST.CDS.762 or Aliivibrio_sp._A21_bc65__testmultiplegenomes.RAST.CDS.1045.
- H+ [extracellular space] + D-lactate [extracellular space] <=> H+ [cytosol] + D-lactate [cytosol]. D-Lactate Transport via Proton Symport, no gene assigned.
- Ethanol [extracellular space] + H+ [extracellular space] <=> Ethanol [cytosol] + H+ [cytosol]. ethanol reversible transport via proton symport, no gene assigned.
- Fe2+ [extracellular space] => Fe2+ [cytosol]. Transport of Iron (Fe2+), encoded by Aliivibrio_sp._A21_bc65__testmultiplegenomes.RAST.CDS.1319.
- ATP [cytosol] + Fe3+ [extracellular space] + H2O [cytosol] => ADP [cytosol] + Fe3+ [cytosol] + H+ [cytosol] + phosphate [cytosol]. iron (III) transport via ABC system (EC 3.6.3.30), no gene assigned.
- D-Fructose [extracellular space] + Phosphoenolpyruvate [cytosol] => D-Fructose 1-phosphate [cytosol] + Pyruvate [cytosol]. D-fructose transport via PEP:Pyr PTS, encoded by (Aliivibrio_sp._A21_bc65__testmultiplegenomes.RAST.CDS.2917 or Aliivibrio_sp._A21_bc65__testmultiplegenomes.RAST.CDS.3567) or Aliivibrio_sp._A21_bc65__testmultiplegenomes.RAST.CDS.35 or Aliivibrio_sp._A21_bc65__testmultiplegenomes.RAST.CDS.3567 or (Aliivibrio_sp._A21_bc65__testmultiplegenomes.RAST.CDS.2917 or Aliivibrio_sp._A21_bc65__testmultiplegenomes.RAST.CDS.3565 or Aliivibrio_sp._A21_bc65__testmultiplegenomes.RAST.CDS.2925) or (Aliivibrio_sp._A21_bc65__testmultiplegenomes.RAST.CDS.2925 or Aliivibrio_sp._A21_bc65__testmultiplegenomes.RAST.CDS.3565 or Aliivibrio_sp._A21_bc65__testmultiplegenomes.RAST.CDS.2917).
- Fumarate [extracellular space] + H+ [extracellular space] <=> Fumarate [cytosol] + H+ [cytosol]. fumarate reversible transport via symport, encoded by Aliivibrio_sp._A21_bc65__testmultiplegenomes.RAST.CDS.2748 or Aliivibrio_sp._A21_bc65__testmultiplegenomes.RAST.CDS.2453.
- galactitol [extracellular space] + Phosphoenolpyruvate [cytosol] => Galactitol 1-phosphate [cytosol] + Pyruvate [cytosol]. Galactitol transport via PEP:Pyr PTS, encoded by Aliivibrio_sp._A21_bc65__testmultiplegenomes.RAST.CDS.35.
- D-Glucosamine [extracellular space] + Phosphoenolpyruvate [cytosol] => D-Glucosamine 6-phosphate [cytosol] + Pyruvate [cytosol]. D-glucosamine transport via PEP:Pyr PTS, encoded by Aliivibrio_sp._A21_bc65__testmultiplegenomes.RAST.CDS.35.
- glycolaldehyde [extracellular space] <=> glycolaldehyde [cytosol]. Glycoaldehydye reversible transport, no gene assigned.
- D-glucose [extracellular space] + Phosphoenolpyruvate [cytosol] => D-Glucose 6-phosphate [cytosol] + Pyruvate [cytosol]. D-glucose transport via PEP:Pyr PTS, encoded by Aliivibrio_sp._A21_bc65__testmultiplegenomes.RAST.CDS.35 or Aliivibrio_sp._A21_bc65__testmultiplegenomes.RAST.CDS.831 or Aliivibrio_sp._A21_bc65__testmultiplegenomes.RAST.CDS.34 or Aliivibrio_sp._A21_bc65__testmultiplegenomes.RAST.CDS.259 or (Aliivibrio_sp._A21_bc65__testmultiplegenomes.RAST.CDS.3655 or Aliivibrio_sp._A21_bc65__testmultiplegenomes.RAST.CDS.4073) or Aliivibrio_sp._A21_bc65__testmultiplegenomes.RAST.CDS.36 or Aliivibrio_sp._A21_bc65__testmultiplegenomes.RAST.CDS.259 or Aliivibrio_sp._A21_bc65__testmultiplegenomes.RAST.CDS.831.
- L-glutamate [extracellular space] + H+ [extracellular space] <=> L-glutamate [cytosol] + H+ [cytosol]. L-glutamate transport via proton symport, reversible, encoded by Aliivibrio_sp._A21_bc65__testmultiplegenomes.RAST.CDS.1117 or Aliivibrio_sp._A21_bc65__testmultiplegenomes.RAST.CDS.984.
- ATP [cytosol] + glycine betaine [extracellular space] + H2O [cytosol] => ADP [cytosol] + glycine betaine [cytosol] + H+ [cytosol] + phosphate [cytosol]. Glycine betaine transport via ABC system, encoded by Aliivibrio_sp._A21_bc65__testmultiplegenomes.RAST.CDS.1369 or Aliivibrio_sp._A21_bc65__testmultiplegenomes.RAST.CDS.1489 or Aliivibrio_sp._A21_bc65__testmultiplegenomes.RAST.CDS.1367 or Aliivibrio_sp._A21_bc65__testmultiplegenomes.RAST.CDS.1368.
- glycine betaine [extracellular space] + H+ [extracellular space] <=> glycine betaine [cytosol] + H+ [cytosol]. Glycine betaine transport via proton symport, reversible, encoded by Aliivibrio_sp._A21_bc65__testmultiplegenomes.RAST.CDS.1023 or Aliivibrio_sp._A21_bc65__testmultiplegenomes.RAST.CDS.1471 or Aliivibrio_sp._A21_bc65__testmultiplegenomes.RAST.CDS.679.
- Glycerol 3-phosphate [extracellular space] + H+ [extracellular space] => Glycerol 3-phosphate [cytosol] + H+ [cytosol]. glycerol-3-phosphate transport in via proton symport irreversible, encoded by Aliivibrio_sp._A21_bc65__testmultiplegenomes.RAST.CDS.554.
- ATP [cytosol] + Gly-Cys [extracellular space] + H2O [cytosol] => ADP [cytosol] + Gly-Cys [cytosol] + H+ [cytosol] + phosphate [cytosol]. Gly-Cys ABC transporter, encoded by Aliivibrio_sp._A21_bc65__testmultiplegenomes.RAST.CDS.455 or Aliivibrio_sp._A21_bc65__testmultiplegenomes.RAST.CDS.456.
- Glycerol [cytosol] <=> Glycerol [extracellular space]. Glycerol Transport via Channel, encoded by Aliivibrio_sp._A21_bc65__testmultiplegenomes.RAST.CDS.4042.
- H2O [extracellular space] <=> H2O [cytosol]. H2O Transport via Diffusion, encoded by Aliivibrio_sp._A21_bc65__testmultiplegenomes.RAST.CDS.581.
- H+ [extracellular space] + Hexadecanoate (n-C16:0) [extracellular space] => H+ [cytosol] + Hexadecanoate (n-C16:0) [cytosol]. Hexadecanoate transport via proton symport, encoded by Aliivibrio_sp._A21_bc65__testmultiplegenomes.RAST.CDS.2908 or Aliivibrio_sp._A21_bc65__testmultiplegenomes.RAST.CDS.173 or Aliivibrio_sp._A21_bc65__testmultiplegenomes.RAST.CDS.512 or Aliivibrio_sp._A21_bc65__testmultiplegenomes.RAST.CDS.3502 or Aliivibrio_sp._A21_bc65__testmultiplegenomes.RAST.CDS.171 or Aliivibrio_sp._A21_bc65__testmultiplegenomes.RAST.CDS.4034.
- ATP [cytosol] + H2O [cytosol] + Protoheme [extracellular space] => ADP [cytosol] + H+ [cytosol] + Protoheme [cytosol] + phosphate [cytosol]. Heme transport via ABC system (EC 3.6.3.41), encoded by Aliivibrio_sp._A21_bc65__testmultiplegenomes.RAST.CDS.161 or Aliivibrio_sp._A21_bc65__testmultiplegenomes.RAST.CDS.162 or Aliivibrio_sp._A21_bc65__testmultiplegenomes.RAST.CDS.160 or Aliivibrio_sp._A21_bc65__testmultiplegenomes.RAST.CDS.163.
- ATP [cytosol] + H2O [cytosol] + Hg2+ [cytosol] => ADP [cytosol] + H+ [cytosol] + Hg2+ [extracellular space] + phosphate [cytosol]. Mercury (Hg+2) ABC transporter, encoded by Aliivibrio_sp._A21_bc65__testmultiplegenomes.RAST.CDS.1373 or Aliivibrio_sp._A21_bc65__testmultiplegenomes.RAST.CDS.533.
- ATP [cytosol] + H2O [cytosol] + L-histidine [extracellular space] => ADP [cytosol] + H+ [cytosol] + L-histidine [cytosol] + phosphate [cytosol]. L-histidine transport via ABC system (EC 3.6.3.21), encoded by Aliivibrio_sp._A21_bc65__testmultiplegenomes.RAST.CDS.464 or Aliivibrio_sp._A21_bc65__testmultiplegenomes.RAST.CDS.466.
- Hypoxanthine [extracellular space] <=> Hypoxanthine [cytosol]. Hypoxanthine Transport, encoded by Aliivibrio_sp._A21_bc65__testmultiplegenomes.RAST.CDS.3680.
- H+ [extracellular space] + L-isoleucine [extracellular space] <=> H+ [cytosol] + L-isoleucine [cytosol]. L-isoleucine reversible transport via proton symport, no gene assigned.
- H+ [extracellular space] + L-leucine [extracellular space] <=> H+ [cytosol] + L-leucine [cytosol]. L-leucine reversible transport via proton symport, no gene assigned.
- ATP [cytosol] + H2O [cytosol] + Maltohexaose [extracellular space] => ADP [cytosol] + H+ [cytosol] + Maltohexaose [cytosol] + phosphate [cytosol]. maltohexaose transport via ABC system, encoded by Aliivibrio_sp._A21_bc65__testmultiplegenomes.RAST.CDS.2539 or (Aliivibrio_sp._A21_bc65__testmultiplegenomes.RAST.CDS.3606 or Aliivibrio_sp._A21_bc65__testmultiplegenomes.RAST.CDS.3440 or Aliivibrio_sp._A21_bc65__testmultiplegenomes.RAST.CDS.3605).
- ATP [cytosol] + H2O [cytosol] + maltotriose [extracellular space] => ADP [cytosol] + H+ [cytosol] + maltotriose [cytosol] + phosphate [cytosol]. Maltotriose transport via ABC system (EC 3.6.3), encoded by Aliivibrio_sp._A21_bc65__testmultiplegenomes.RAST.CDS.2539 or (Aliivibrio_sp._A21_bc65__testmultiplegenomes.RAST.CDS.3606 or Aliivibrio_sp._A21_bc65__testmultiplegenomes.RAST.CDS.3440 or Aliivibrio_sp._A21_bc65__testmultiplegenomes.RAST.CDS.3605).
- ATP [cytosol] + H2O [cytosol] + Maltose [extracellular space] => ADP [cytosol] + H+ [cytosol] + Maltose [cytosol] + phosphate [cytosol]. maltose transport via ABC system (EC 3.6.3.19), encoded by (Aliivibrio_sp._A21_bc65__testmultiplegenomes.RAST.CDS.4014 or Aliivibrio_sp._A21_bc65__testmultiplegenomes.RAST.CDS.822 or Aliivibrio_sp._A21_bc65__testmultiplegenomes.RAST.CDS.3439 or Aliivibrio_sp._A21_bc65__testmultiplegenomes.RAST.CDS.3602) or Aliivibrio_sp._A21_bc65__testmultiplegenomes.RAST.CDS.2539 or (Aliivibrio_sp._A21_bc65__testmultiplegenomes.RAST.CDS.3603 or Aliivibrio_sp._A21_bc65__testmultiplegenomes.RAST.CDS.3438) or (Aliivibrio_sp._A21_bc65__testmultiplegenomes.RAST.CDS.3606 or Aliivibrio_sp._A21_bc65__testmultiplegenomes.RAST.CDS.3440 or Aliivibrio_sp._A21_bc65__testmultiplegenomes.RAST.CDS.3605) or (Aliivibrio_sp._A21_bc65__testmultiplegenomes.RAST.CDS.3604 or Aliivibrio_sp._A21_bc65__testmultiplegenomes.RAST.CDS.3437).
- Maltose [extracellular space] + Phosphoenolpyruvate [cytosol] => Maltose 6-phosphate [cytosol] + Pyruvate [cytosol]. maltose transport via PEP:Pyr PTS, encoded by Aliivibrio_sp._A21_bc65__testmultiplegenomes.RAST.CDS.2539 or Aliivibrio_sp._A21_bc65__testmultiplegenomes.RAST.CDS.35 or Aliivibrio_sp._A21_bc65__testmultiplegenomes.RAST.CDS.831 or Aliivibrio_sp._A21_bc65__testmultiplegenomes.RAST.CDS.831.
- H+ [extracellular space] + L-malate [extracellular space] <=> H+ [cytosol] + L-malate [cytosol]. L-malate reversible transport via proton symport, encoded by Aliivibrio_sp._A21_bc65__testmultiplegenomes.RAST.CDS.2748 or Aliivibrio_sp._A21_bc65__testmultiplegenomes.RAST.CDS.2453.
- D-Mannose [extracellular space] + Phosphoenolpyruvate [cytosol] => D-Mannose 6-phosphate [cytosol] + Pyruvate [cytosol]. D-mannose transport via PEP:Pyr PTS, encoded by Aliivibrio_sp._A21_bc65__testmultiplegenomes.RAST.CDS.35 or Aliivibrio_sp._A21_bc65__testmultiplegenomes.RAST.CDS.2921 or Aliivibrio_sp._A21_bc65__testmultiplegenomes.RAST.CDS.2921 or Aliivibrio_sp._A21_bc65__testmultiplegenomes.RAST.CDS.2921.
- ATP [cytosol] + H2O [cytosol] + D-Methionine [extracellular space] => ADP [cytosol] + H+ [cytosol] + D-Methionine [cytosol] + phosphate [cytosol]. D-methionine transport via ABC system, encoded by Aliivibrio_sp._A21_bc65__testmultiplegenomes.RAST.CDS.1481 and Aliivibrio_sp._A21_bc65__testmultiplegenomes.RAST.CDS.1480.
- ATP [cytosol] + H2O [cytosol] + L-Methionine Sulfoxide [extracellular space] => ADP [cytosol] + H+ [cytosol] + L-Methionine Sulfoxide [cytosol] + phosphate [cytosol]. L-methionine S-oxide transport via ABC system, encoded by Aliivibrio_sp._A21_bc65__testmultiplegenomes.RAST.CDS.1480 and Aliivibrio_sp._A21_bc65__testmultiplegenomes.RAST.CDS.1481.
- ATP [cytosol] + H2O [cytosol] + L-methionine-R-sulfoxide [extracellular space] => ADP [cytosol] + H+ [cytosol] + L-methionine-R-sulfoxide [cytosol] + phosphate [cytosol]. L-methionine R-oxide transport via ABC system, encoded by Aliivibrio_sp._A21_bc65__testmultiplegenomes.RAST.CDS.1480 and Aliivibrio_sp._A21_bc65__testmultiplegenomes.RAST.CDS.1481.
- ATP [cytosol] + H2O [cytosol] + L-methionine [extracellular space] => ADP [cytosol] + H+ [cytosol] + L-methionine [cytosol] + phosphate [cytosol]. L-methionine transport via ABC system, encoded by (Aliivibrio_sp._A21_bc65__testmultiplegenomes.RAST.CDS.1481 and Aliivibrio_sp._A21_bc65__testmultiplegenomes.RAST.CDS.1480) or Aliivibrio_sp._A21_bc65__testmultiplegenomes.RAST.CDS.1479.
- D-Mannitol [extracellular space] + Phosphoenolpyruvate [cytosol] => D-Mannitol 1-phosphate [cytosol] + Pyruvate [cytosol]. mannitol transport via PEP:Pyr PTS, encoded by Aliivibrio_sp._A21_bc65__testmultiplegenomes.RAST.CDS.35.
- H+ [extracellular space] + Mn2+ [extracellular space] => H+ [cytosol] + Mn2+ [cytosol]. manganese transport in via proton symport, no gene assigned.
- H+ [cytosol] + Nicotinate [cytosol] <=> H+ [extracellular space] + Nicotinate [extracellular space]. Nicotinic acid transport by proton symport reversible, no gene assigned.
- H+ [extracellular space] + Sodium [cytosol] <=> H+ [cytosol] + Sodium [extracellular space]. Sodium Proton Antiporter (H:Na Is 1:1), encoded by Aliivibrio_sp._A21_bc65__testmultiplegenomes.RAST.CDS.666 or Aliivibrio_sp._A21_bc65__testmultiplegenomes.RAST.CDS.11 or Aliivibrio_sp._A21_bc65__testmultiplegenomes.RAST.CDS.3617 or Aliivibrio_sp._A21_bc65__testmultiplegenomes.RAST.CDS.3617 or Aliivibrio_sp._A21_bc65__testmultiplegenomes.RAST.CDS.2218 or (Aliivibrio_sp._A21_bc65__testmultiplegenomes.RAST.CDS.3351 and Aliivibrio_sp._A21_bc65__testmultiplegenomes.RAST.CDS.825) or Aliivibrio_sp._A21_bc65__testmultiplegenomes.RAST.CDS.3351 or Aliivibrio_sp._A21_bc65__testmultiplegenomes.RAST.CDS.2443 or Aliivibrio_sp._A21_bc65__testmultiplegenomes.RAST.CDS.1260 or Aliivibrio_sp._A21_bc65__testmultiplegenomes.RAST.CDS.162 or Aliivibrio_sp._A21_bc65__testmultiplegenomes.RAST.CDS.160 or Aliivibrio_sp._A21_bc65__testmultiplegenomes.RAST.CDS.163 or Aliivibrio_sp._A21_bc65__testmultiplegenomes.RAST.CDS.161 or Aliivibrio_sp._A21_bc65__testmultiplegenomes.RAST.CDS.2602 or Aliivibrio_sp._A21_bc65__testmultiplegenomes.RAST.CDS.3491.
- Ammonium [extracellular space] <=> Ammonium [cytosol]. Transport of Ammonium ion, no gene assigned.
- H+ + NADH + 2 Nitric oxide <=> H2O + Nitrous oxide + NAD+ in the cytosol. NADH:flavorubredoxin oxidoreductase, reversible, encoded by Aliivibrio_sp._A21_bc65__testmultiplegenomes.RAST.CDS.209 or Aliivibrio_sp._A21_bc65__testmultiplegenomes.RAST.CDS.208.
- ATP [cytosol] + H2O [cytosol] + nickel [extracellular space] => ADP [cytosol] + H+ [cytosol] + nickel [cytosol] + phosphate [cytosol]. nickel transport via ABC system (EC 3.6.3.24), encoded by (Aliivibrio_sp._A21_bc65__testmultiplegenomes.RAST.CDS.1464 or Aliivibrio_sp._A21_bc65__testmultiplegenomes.RAST.CDS.1463) or Aliivibrio_sp._A21_bc65__testmultiplegenomes.RAST.CDS.1466 or Aliivibrio_sp._A21_bc65__testmultiplegenomes.RAST.CDS.1487 or Aliivibrio_sp._A21_bc65__testmultiplegenomes.RAST.CDS.1488 or Aliivibrio_sp._A21_bc65__testmultiplegenomes.RAST.CDS.1490 or (Aliivibrio_sp._A21_bc65__testmultiplegenomes.RAST.CDS.2308 or Aliivibrio_sp._A21_bc65__testmultiplegenomes.RAST.CDS.1467) or Aliivibrio_sp._A21_bc65__testmultiplegenomes.RAST.CDS.1486.
- NMN [extracellular space] => NMN [cytosol]. NMN permease, encoded by Aliivibrio_sp._A21_bc65__testmultiplegenomes.RAST.CDS.886.
- O2 [extracellular space] => O2 [cytosol]. O2 transport in via diffusion, no gene assigned.
- H+ [extracellular space] + octadecanoate (n-C18:0) [extracellular space] => H+ [cytosol] + octadecanoate (n-C18:0) [cytosol]. Octadecanoate transport via proton symport, encoded by Aliivibrio_sp._A21_bc65__testmultiplegenomes.RAST.CDS.512 or Aliivibrio_sp._A21_bc65__testmultiplegenomes.RAST.CDS.4034 or Aliivibrio_sp._A21_bc65__testmultiplegenomes.RAST.CDS.3502 or Aliivibrio_sp._A21_bc65__testmultiplegenomes.RAST.CDS.171 or Aliivibrio_sp._A21_bc65__testmultiplegenomes.RAST.CDS.173 or Aliivibrio_sp._A21_bc65__testmultiplegenomes.RAST.CDS.2908.
- ATP [cytosol] + H2O [cytosol] + Lead [cytosol] => ADP [cytosol] + H+ [cytosol] + Lead [extracellular space] + phosphate [cytosol]. Lead (Pb+2) ABC transporter, encoded by Aliivibrio_sp._A21_bc65__testmultiplegenomes.RAST.CDS.533 or Aliivibrio_sp._A21_bc65__testmultiplegenomes.RAST.CDS.1373.
- H+ [extracellular space] + L-phenylalanine [extracellular space] <=> H+ [cytosol] + L-phenylalanine [cytosol]. L-phenylalanine reversible transport via proton symport, no gene assigned.
- ATP [cytosol] + H2O [cytosol] + phosphate [extracellular space] => ADP [cytosol] + H+ [cytosol] + 2 phosphate [cytosol]. phosphate transport via ABC system (EC 3.6.3.27), encoded by (Aliivibrio_sp._A21_bc65__testmultiplegenomes.RAST.CDS.438 or Aliivibrio_sp._A21_bc65__testmultiplegenomes.RAST.CDS.3119 or Aliivibrio_sp._A21_bc65__testmultiplegenomes.RAST.CDS.2815) or (Aliivibrio_sp._A21_bc65__testmultiplegenomes.RAST.CDS.437 or Aliivibrio_sp._A21_bc65__testmultiplegenomes.RAST.CDS.2816) or (Aliivibrio_sp._A21_bc65__testmultiplegenomes.RAST.CDS.435 or Aliivibrio_sp._A21_bc65__testmultiplegenomes.RAST.CDS.2818) or (Aliivibrio_sp._A21_bc65__testmultiplegenomes.RAST.CDS.3382 or Aliivibrio_sp._A21_bc65__testmultiplegenomes.RAST.CDS.1032) or (Aliivibrio_sp._A21_bc65__testmultiplegenomes.RAST.CDS.436 or Aliivibrio_sp._A21_bc65__testmultiplegenomes.RAST.CDS.2817).
- H+ [extracellular space] + phosphate [extracellular space] => H+ [cytosol] + phosphate [cytosol]. PIt6b irreversible, encoded by Aliivibrio_sp._A21_bc65__testmultiplegenomes.RAST.CDS.2569.
- 3 Sodium [extracellular space] + phosphate [extracellular space] => 3 Sodium [cytosol] + phosphate [cytosol]. PIt7ir, encoded by Aliivibrio_sp._A21_bc65__testmultiplegenomes.RAST.CDS.1695.
- H+ [extracellular space] + (R)-Pantothenate [extracellular space] <=> H+ [cytosol] + (R)-Pantothenate [cytosol]. Pantothenate reversible transport via proton symport, no gene assigned.
- H+ [cytosol] + Diphosphate [cytosol] => H+ [extracellular space] + Diphosphate [extracellular space]. Diphosphate export via proton symport, encoded by Aliivibrio_sp._A21_bc65__testmultiplegenomes.RAST.CDS.2569.
- H+ [extracellular space] + Phenylpropanoate [extracellular space] <=> H+ [cytosol] + Phenylpropanoate [cytosol]. 3-phenylpropionate transport via proton symport, reversible, encoded by Aliivibrio_sp._A21_bc65__testmultiplegenomes.RAST.CDS.2436.
- ATP [cytosol] + H2O [cytosol] + Phosphonate [extracellular space] <=> ADP [cytosol] + H+ [cytosol] + phosphate [cytosol] + Phosphonate [cytosol]. phosphonate transport via ABC system, encoded by Aliivibrio_sp._A21_bc65__testmultiplegenomes.RAST.CDS.3930.
- ATP [cytosol] + H2O [cytosol] + L-proline [extracellular space] => ADP [cytosol] + H+ [cytosol] + phosphate [cytosol] + L-proline [cytosol]. L-proline transport via ABC system, encoded by Aliivibrio_sp._A21_bc65__testmultiplegenomes.RAST.CDS.1489 or Aliivibrio_sp._A21_bc65__testmultiplegenomes.RAST.CDS.1367 or Aliivibrio_sp._A21_bc65__testmultiplegenomes.RAST.CDS.1368 or Aliivibrio_sp._A21_bc65__testmultiplegenomes.RAST.CDS.1369.
- Sodium [extracellular space] + L-proline [extracellular space] => Sodium [cytosol] + L-proline [cytosol]. Na+/Proline-L Symporter, encoded by Aliivibrio_sp._A21_bc65__testmultiplegenomes.RAST.CDS.3476.
- ATP [cytosol] + H2O [cytosol] + Putrescine [extracellular space] => ADP [cytosol] + H+ [cytosol] + phosphate [cytosol] + Putrescine [cytosol]. Putrescine-ABC transport (EC 3.6.3.31), encoded by Aliivibrio_sp._A21_bc65__testmultiplegenomes.RAST.CDS.767 or (Aliivibrio_sp._A21_bc65__testmultiplegenomes.RAST.CDS.765 or Aliivibrio_sp._A21_bc65__testmultiplegenomes.RAST.CDS.766) or Aliivibrio_sp._A21_bc65__testmultiplegenomes.RAST.CDS.769 or Aliivibrio_sp._A21_bc65__testmultiplegenomes.RAST.CDS.768.
- H+ [extracellular space] + Riboflavin [extracellular space] <=> H+ [cytosol] + Riboflavin [cytosol]. riboflavin transport in via proton symport reversible, no gene assigned.
- ATP [cytosol] + H2O [cytosol] + D-ribose [extracellular space] => ADP [cytosol] + H+ [cytosol] + phosphate [cytosol] + D-ribose [cytosol]. D-ribose transport via ABC system (EC 3.6.3.17), encoded by Aliivibrio_sp._A21_bc65__testmultiplegenomes.RAST.CDS.621 or Aliivibrio_sp._A21_bc65__testmultiplegenomes.RAST.CDS.620 or Aliivibrio_sp._A21_bc65__testmultiplegenomes.RAST.CDS.623 or Aliivibrio_sp._A21_bc65__testmultiplegenomes.RAST.CDS.622.
- Phosphoenolpyruvate [cytosol] + Salicin [extracellular space] => Pyruvate [cytosol] + Salicin 6-phosphate [cytosol]. salicin transport via PEP:Pyr PTS, encoded by Aliivibrio_sp._A21_bc65__testmultiplegenomes.RAST.CDS.35.
- Phosphoenolpyruvate [cytosol] + D-glucitol [extracellular space] => Pyruvate [cytosol] + D-Sorbitol 6-phosphate [cytosol]. D sorbitol transport via PEPPyr PTS, encoded by Aliivibrio_sp._A21_bc65__testmultiplegenomes.RAST.CDS.35.
- H+ [extracellular space] + L-serine [extracellular space] <=> H+ [cytosol] + L-serine [cytosol]. L-serine reversible transport via proton symport, encoded by Aliivibrio_sp._A21_bc65__testmultiplegenomes.RAST.CDS.967.
- ATP [cytosol] + H2O [cytosol] + Siroheme [extracellular space] => ADP [cytosol] + H+ [cytosol] + phosphate [cytosol] + Siroheme [cytosol]. Siroheme transport via ABC system, no gene assigned.
- H+ [extracellular space] + sulfate [extracellular space] <=> H+ [cytosol] + sulfate [cytosol]. sulfate transport in via proton symport, encoded by Aliivibrio_sp._A21_bc65__testmultiplegenomes.RAST.CDS.3880 or Aliivibrio_sp._A21_bc65__testmultiplegenomes.RAST.CDS.241.
- ATP [cytosol] + H2O [cytosol] + Spermidine [extracellular space] => ADP [cytosol] + H+ [cytosol] + phosphate [cytosol] + Spermidine [cytosol]. spermidine transport via ABC system (EC 3.6.3.31), encoded by Aliivibrio_sp._A21_bc65__testmultiplegenomes.RAST.CDS.767 or (Aliivibrio_sp._A21_bc65__testmultiplegenomes.RAST.CDS.766 or Aliivibrio_sp._A21_bc65__testmultiplegenomes.RAST.CDS.765) or Aliivibrio_sp._A21_bc65__testmultiplegenomes.RAST.CDS.769 or Aliivibrio_sp._A21_bc65__testmultiplegenomes.RAST.CDS.768.
- 3 H+ [extracellular space] + Succinate [extracellular space] => 3 H+ [cytosol] + Succinate [cytosol]. Succintate transport via proton symport (3 H), encoded by Aliivibrio_sp._A21_bc65__testmultiplegenomes.RAST.CDS.2748 or Aliivibrio_sp._A21_bc65__testmultiplegenomes.RAST.CDS.2453.
- H+ [extracellular space] + Succinate [extracellular space] <=> H+ [cytosol] + Succinate [cytosol]. succinate transport via proton symport, no gene assigned.
- Phosphoenolpyruvate [cytosol] + Sucrose [extracellular space] => Pyruvate [cytosol] + Sucrose 6-phosphate [cytosol]. sucrose transport via PEP:Pyr PTS, encoded by Aliivibrio_sp._A21_bc65__testmultiplegenomes.RAST.CDS.35.
- ATP [cytosol] + H2O [cytosol] + sulfate [extracellular space] => ADP [cytosol] + H+ [cytosol] + phosphate [cytosol] + sulfate [cytosol]. sulfate transport via ABC system (EC 3.6.3.25), encoded by Aliivibrio_sp._A21_bc65__testmultiplegenomes.RAST.CDS.38.
- ATP [cytosol] + H2O [cytosol] + Thiamin [extracellular space] => ADP [cytosol] + H+ [cytosol] + phosphate [cytosol] + Thiamin [cytosol]. thiamine transport via ABC system, encoded by Aliivibrio_sp._A21_bc65__testmultiplegenomes.RAST.CDS.1929 and Aliivibrio_sp._A21_bc65__testmultiplegenomes.RAST.CDS.1928 and Aliivibrio_sp._A21_bc65__testmultiplegenomes.RAST.CDS.1930.
- Phosphoenolpyruvate [cytosol] + Trehalose [extracellular space] => Pyruvate [cytosol] + alpha,alpha-Trehalose 6-phosphate [cytosol]. trehalose transport via PEP:Pyr PTS (EC 2.7.1.69), encoded by Aliivibrio_sp._A21_bc65__testmultiplegenomes.RAST.CDS.3154 or Aliivibrio_sp._A21_bc65__testmultiplegenomes.RAST.CDS.3154 or Aliivibrio_sp._A21_bc65__testmultiplegenomes.RAST.CDS.35.
- H+ [extracellular space] + L-tryptophan [extracellular space] <=> H+ [cytosol] + L-tryptophan [cytosol]. L-tryptophan reversible transport via proton symport, no gene assigned.
- H+ [extracellular space] + tetradecanoate (n-C14:0) [extracellular space] => H+ [cytosol] + tetradecanoate (n-C14:0) [cytosol]. Tetradecanoate transport via proton symport, encoded by Aliivibrio_sp._A21_bc65__testmultiplegenomes.RAST.CDS.512 or Aliivibrio_sp._A21_bc65__testmultiplegenomes.RAST.CDS.4034 or Aliivibrio_sp._A21_bc65__testmultiplegenomes.RAST.CDS.171 or Aliivibrio_sp._A21_bc65__testmultiplegenomes.RAST.CDS.3502 or Aliivibrio_sp._A21_bc65__testmultiplegenomes.RAST.CDS.2908 or Aliivibrio_sp._A21_bc65__testmultiplegenomes.RAST.CDS.173.
- H+ [extracellular space] + L-tyrosine [extracellular space] <=> H+ [cytosol] + L-tyrosine [cytosol]. L-tyrosine reversible transport via proton symport, encoded by Aliivibrio_sp._A21_bc65__testmultiplegenomes.RAST.CDS.940 or Aliivibrio_sp._A21_bc65__testmultiplegenomes.RAST.CDS.972 or Aliivibrio_sp._A21_bc65__testmultiplegenomes.RAST.CDS.971.
- H+ [extracellular space] + uracil [extracellular space] => H+ [cytosol] + uracil [cytosol]. uracil transport in via proton symport, encoded by Aliivibrio_sp._A21_bc65__testmultiplegenomes.RAST.CDS.4 or Aliivibrio_sp._A21_bc65__testmultiplegenomes.RAST.CDS.4.
- H+ [extracellular space] + L-valine [extracellular space] <=> H+ [cytosol] + L-valine [cytosol]. L-valine reversible transport via proton symport, no gene assigned.
- H+ [extracellular space] + Xanthine [extracellular space] => H+ [cytosol] + Xanthine [cytosol]. xanthine transport in via proton symport, encoded by Aliivibrio_sp._A21_bc65__testmultiplegenomes.RAST.CDS.2117 or Aliivibrio_sp._A21_bc65__testmultiplegenomes.RAST.CDS.2117.
- ATP [cytosol] + H2O [cytosol] + Zinc [extracellular space] => ADP [cytosol] + H+ [cytosol] + phosphate [cytosol] + Zinc [cytosol]. zinc transport via ABC system (EC 3.6.3.5), encoded by Aliivibrio_sp._A21_bc65__testmultiplegenomes.RAST.CDS.1324 or Aliivibrio_sp._A21_bc65__testmultiplegenomes.RAST.CDS.1326 or Aliivibrio_sp._A21_bc65__testmultiplegenomes.RAST.CDS.1325.
- L-glutamate [extracellular space] + Sodium [extracellular space] => L-glutamate [cytosol] + Sodium [cytosol]. Major Facilitator (Mfs) Tcdb:2.A.18.6.3, encoded by Aliivibrio_sp._A21_bc65__testmultiplegenomes.RAST.CDS.3169 or Aliivibrio_sp._A21_bc65__testmultiplegenomes.RAST.CDS.3797 or Aliivibrio_sp._A21_bc65__testmultiplegenomes.RAST.CDS.984 or Aliivibrio_sp._A21_bc65__testmultiplegenomes.RAST.CDS.1117 or Aliivibrio_sp._A21_bc65__testmultiplegenomes.RAST.CDS.3135.
- 1,5-Diaminopentane [cytosol] + H+ [extracellular space] + L-lysine [extracellular space] <=> 1,5-Diaminopentane [extracellular space] + H+ [cytosol] + L-lysine [cytosol]. Lysine/Cadaverine antiporter, encoded by Aliivibrio_sp._A21_bc65__testmultiplegenomes.RAST.CDS.2755.
- H+ [extracellular space] + L-lysine [cytosol] <=> H+ [cytosol] + L-lysine [extracellular space]. L-lysine transport out via proton antiport reversible, encoded by Aliivibrio_sp._A21_bc65__testmultiplegenomes.RAST.CDS.3847 or Aliivibrio_sp._A21_bc65__testmultiplegenomes.RAST.CDS.1071 or Aliivibrio_sp._A21_bc65__testmultiplegenomes.RAST.CDS.3563 or Aliivibrio_sp._A21_bc65__testmultiplegenomes.RAST.CDS.607 or Aliivibrio_sp._A21_bc65__testmultiplegenomes.RAST.CDS.3419.
- ATP [cytosol] + H2O [cytosol] + L-lysine [extracellular space] => ADP [cytosol] + H+ [cytosol] + L-lysine [cytosol] + phosphate [cytosol]. L-lysine transport via ABC system (EC 3.6.3.21), encoded by Aliivibrio_sp._A21_bc65__testmultiplegenomes.RAST.CDS.464 or Aliivibrio_sp._A21_bc65__testmultiplegenomes.RAST.CDS.466.
- ATP [cytosol] + Cu2+ [extracellular space] + H2O [cytosol] => ADP [cytosol] + Cu2+ [cytosol] + H+ [cytosol] + phosphate [cytosol]. Copper transport via ABC system (EC 3.6.3.4), encoded by Aliivibrio_sp._A21_bc65__testmultiplegenomes.RAST.CDS.778 or Aliivibrio_sp._A21_bc65__testmultiplegenomes.RAST.CDS.533 or Aliivibrio_sp._A21_bc65__testmultiplegenomes.RAST.CDS.1373.
- ATP [cytosol] + Cu2+ [cytosol] + H2O [cytosol] => ADP [cytosol] + Cu2+ [extracellular space] + H+ [cytosol] + phosphate [cytosol]. Copper export via ATPase (EC 3.6.3, 3.6.3.4), encoded by Aliivibrio_sp._A21_bc65__testmultiplegenomes.RAST.CDS.1373 or Aliivibrio_sp._A21_bc65__testmultiplegenomes.RAST.CDS.533 or Aliivibrio_sp._A21_bc65__testmultiplegenomes.RAST.CDS.778.
- Formate [extracellular space] + H+ [extracellular space] <=> Formate [cytosol] + H+ [cytosol]. formate transport in via proton symport, encoded by Aliivibrio_sp._A21_bc65__testmultiplegenomes.RAST.CDS.2947 or Aliivibrio_sp._A21_bc65__testmultiplegenomes.RAST.CDS.3453.
- Formate [cytosol] + oxalate(2-) [extracellular space] <=> Formate [extracellular space] + oxalate(2-) [cytosol]. OxalateFormate antiporter, encoded by Aliivibrio_sp._A21_bc65__testmultiplegenomes.RAST.CDS.3070.
- potassium [extracellular space] <=> potassium [cytosol]. potassium transport via uniport reversible (facilitated diffusion), no gene assigned.
- H+ [extracellular space] + potassium [cytosol] => H+ [cytosol] + potassium [extracellular space]. potassium proton antiporter irreversible, encoded by Aliivibrio_sp._A21_bc65__testmultiplegenomes.RAST.CDS.1975.
- H+ [extracellular space] + potassium [extracellular space] => H+ [cytosol] + potassium [cytosol]. potassium irreversible transport  via proton symport, encoded by (Aliivibrio_sp._A21_bc65__testmultiplegenomes.RAST.CDS.2282 or Aliivibrio_sp._A21_bc65__testmultiplegenomes.RAST.CDS.2281) or (Aliivibrio_sp._A21_bc65__testmultiplegenomes.RAST.CDS.2279 or Aliivibrio_sp._A21_bc65__testmultiplegenomes.RAST.CDS.2280 or Aliivibrio_sp._A21_bc65__testmultiplegenomes.RAST.CDS.2223).
- ATP [cytosol] + H2O [cytosol] + magnesium [extracellular space] => ADP [cytosol] + H+ [cytosol] + magnesium [cytosol] + phosphate [cytosol]. magnesium transport via ABC system (EC 3.6.3.2), no gene assigned.
- magnesium [cytosol] <=> magnesium [extracellular space]. magnesium transport in/out via permease (no H+), encoded by Aliivibrio_sp._A21_bc65__testmultiplegenomes.RAST.CDS.3376.

Subsystem: Transport, extracellular